Unassigned in Salmonella enterica subsp enterica serovar Enteritidis str CDC 2010K 1882
Subsystem of AGORA2 Salmonella enterica subsp enterica serovar Enteritidis str CDC 2010K 1882, a genome-scale metabolic model of Salmonella enterica subsp enterica serovar Enteritidis str CDC 2010K 1882, version 2.01. It holds 6 reactions and 12 genes.

- H+ + Oxaloacetate => CO2 + Pyruvate in the cytosol. Oxaloacetate Decarboxylase (EC 1.1.1.38, 1.1.1.40, 4.1.1.-, 4.1.1.3), encoded by (SEEE1882_RS43120 or SEEE1882_RS43575) or (SEEE1882_RS43570 or SEEE1882_RS29070 or SEEE1882_RS43125) or (SEEE1882_RS24325 or SEEE1882_RS29075). KEGG R00219; MetaNetX MNXR102097.
- ATP + H+ + Propionate => Propinol adenylate + Diphosphate in the cytosol. Propanoate:CoA ligase (AMP-forming) irreversible, encoded by SEEE1882_RS28705.
- Propinol adenylate + CoA <=> AMP + H+ + Propanoyl-CoA in the cytosol. Propinol Adenylate:Coa Ligase (AMP-Forming) Ec:6.2.1.17 Ec:6.2.1.1, encoded by SEEE1882_RS28705. MetaNetX MNXR5630.
- ATP + D-glycerate => 3-Phospho-D-glycerate + ADP + H+ in the cytosol. ATP:(R)-Glycerate 3-Phosphotransferase Ec:2.7.1.31, encoded by SEEE1882_RS41570 or SEEE1882_RS31005 or SEEE1882_RS42965. MetaNetX MNXR2756.
- Isocitrate + NADP+ <=> oxalatosuccinate(3-) + H+ + NADPH in the cytosol. Isocitrate:NADP+ Oxidoreductase (Decarboxylating) Ec:1.1.1.42, encoded by SEEE1882_RS35835. KEGG R01899; MetaNetX MNXR105340.
- oxalatosuccinate(3-) + H+ => 2-Oxoglutarate + CO2 in the cytosol. Oxalosuccinate:NADP+ Oxidoreductase (Decarboxylating) Ec:1.1.1.42, encoded by SEEE1882_RS35835. KEGG R00268; MetaNetX MNXR105305.

Genes: SEEE1882_RS43120, SEEE1882_RS43575, SEEE1882_RS43570, SEEE1882_RS29070, SEEE1882_RS43125, SEEE1882_RS24325, SEEE1882_RS29075, SEEE1882_RS35835, SEEE1882_RS28705, SEEE1882_RS41570, SEEE1882_RS31005, SEEE1882_RS42965